L-ascorbate biosynthesis IV (animals, D-glucuronate pathway) in Mycosarcoma maydis
Subsystem of Ustilago Maydis Genome-Scale Metabolic Model (iAMB-RWTH-Aachen/Ustilago_maydis-GEM), a genome-scale metabolic model of Mycosarcoma maydis. It holds 6 reactions and 1 gene.

reaction | equation | compartment | EC | gene rule | PMID
RXN-8783: L-Gulono-1,4-lactone lactonohydrolase | L-gulono-1,4-lactone + H2O → L-gulonate + H+ | cytoplasm | 3.1.1.17 | - | -
RXN3DJ-64: UDP-glucuronate glucuronohydrolase | UDP-alpha-D-glucuronate + H2O → D-glucopyranuronate + H+ + UDP | cytoplasm | 3.2.1.- | - | -
RXN-14693 | D-glucopyranuronate ⇌ aldehydo-D-glucuronate | cytoplasm | - | - | -
GLUCURONATE-REDUCTASE-RXN: L-Gulonate:NADP+ 6-oxidoreductase | aldehydo-D-glucuronate + NADPH + H+ → L-gulonate + NADP+ | cytoplasm | 1.1.1.19 | - | -
L-GULONOLACTONE-OXIDASE-RXN: GLO | oxygen + L-gulono-1,4-lactone → L-xylo-hex-3-ulono-1,4-lactone + hydrogen peroxide | cytoplasm | - | um10013 | -
RXN-8784 | L-xylo-hex-3-ulono-1,4-lactone → H+ + L-ascorbate | cytoplasm | - | - | -